One subsystem of model_acaldus_new (ruirnunes/MicrobialCommunity), a genome-scale metabolic model of an organism or community that the file does not name: 10 reactions and 8 genes.

reaction | equation | compartment | EC | gene rule | PMID
L-Tyrosine + 2-Oxoglutarate <=> 3-(4-Hydroxyphenyl)pyruvate + L-Glutamate | L-Tyrosine + 2-Oxoglutarate ⇌ L-Glutamate + 3-(4-Hydroxyphenyl)pyruvate | inside | 2.6.1.57, 2.6.1.5, 2.6.1.1, 2.6.1.9 | AEK57005 or AEK57604 or AEK58038 | -
all-trans-Polyprenyl diphosphate + 4-Hydroxybenzoate <=> 4-Hydroxy-3-polyprenylbenzoate + Diphosphate | 4-Hydroxybenzoate + all-trans-Polyprenyl diphosphate ⇌ Diphosphate + 4-Hydroxy-3-polyprenylbenzoate | inside | 2.5.1.39 | AEK57170 | -
2-Polyprenylphenol + CO2 <=> 4-Hydroxy-3-polyprenylbenzoate | 2-Polyprenylphenol + CO2 ⇌ 4-Hydroxy-3-polyprenylbenzoate | inside | 4.1.1.98 | AEK58400 | -
Phylloquinone + NADH + H+ <=> Phylloquinol + NAD+ | H+ + Phylloquinone + NADH ⇌ NAD+ + Phylloquinol | inside | 1.6.5.2 | AEK57743 | -
Menaquinone + H+ + NADH <=> Menaquinol + NAD+ | Menaquinone + H+ + NADH ⇌ NAD+ + Menaquinol | inside | 1.6.5.2 | AEK57743 | -
Demethylmenaquinol + S-Adenosyl-L-methionine <=> Menaquinol + S-Adenosyl-L-homocysteine | S-Adenosyl-L-methionine + Demethylmenaquinol ⇌ Menaquinol + S-Adenosyl-L-homocysteine | inside | 2.1.1.163 | AEK59325 | -
S-Adenosyl-L-methionine + 3-Demethylubiquinol <=> S-Adenosyl-L-homocysteine + Ubiquinol | S-Adenosyl-L-methionine + 3-Demethylubiquinol ⇌ Ubiquinol + S-Adenosyl-L-homocysteine | inside | 2.1.1.64 | AEK57986 | -
S-Adenosyl-L-methionine + 2-Methoxy-6-all-trans-polyprenyl-1,4-benzoquinol <=> S-Adenosyl-L-homocysteine + 6-Methoxy-3-methyl-2-all-trans-polyprenyl-1,4-benzoquinol | 2-Methoxy-6-all-trans-polyprenyl-1,4-benzoquinol + S-Adenosyl-L-methionine ⇌ 6-Methoxy-3-methyl-2-all-trans-polyprenyl-1,4-benzoquinol + S-Adenosyl-L-homocysteine | inside | 2.1.1.201 | AEK59325 | -
2-Polyprenyl-6-hydroxyphenol + S-Adenosyl-L-methionine <=> 2-Polyprenyl-6-methoxyphenol + S-Adenosyl-L-homocysteine | 2-Polyprenyl-6-hydroxyphenol + S-Adenosyl-L-methionine ⇌ 2-Polyprenyl-6-methoxyphenol + S-Adenosyl-L-homocysteine | inside | 2.1.1.222 | AEK57986 | -
2-Succinylbenzoyl-CoA <=> Spirodilactone + CoA | 2-Succinylbenzoyl-CoA ⇌ Spirodilactone + CoA | inside | - | - | -

Genes: AEK57005, AEK57604, AEK58038, AEK57170, AEK57743, AEK57986, AEK59325, AEK58400

Subsystem: Ubiquinone and other terpenoid-quinone biosynthesis